Butanoate metabolism in Francisella tularensis subsp. tularensis (strain FSC 198)
Subsystem of Path2Models BMID000000141164, a genome-scale metabolic model of Francisella tularensis subsp. tularensis (strain FSC 198). It holds 11 reactions and 12 genes.
The model assigns no subsystems; reactions are grouped by the KEGG pathway of their KEGG reaction, so a group may be only a fragment of its pathway. Arrows are two-way because the pipeline did not curate directions.

reaction | equation | compartment | EC | gene rule | PMID
MNXR2899_i: (S)-3-Hydroxybutanoyl-CoA:NAD+ oxidoreductase | H(+) + NADH(2-) + acetoacetyl-CoA(4-) <=> (S)-3-hydroxybutanoyl-CoA(4-) + NAD(+) | intracellular | 1.1.1.157, 1.1.1.211, 1.1.1.35 | FTF1530 | -
MNXR5688_i: (S)-3-Hydroxybutanoyl-CoA:NADP+ oxidoreductase | H(+) + acetoacetyl-CoA(4-) + NADPH <=> (S)-3-hydroxybutanoyl-CoA(4-) + NADP(+) | intracellular | 1.1.1.157, 1.1.1.35 | FTF1530 | -
MNXR5472_i: R03545 | H(+) + butanal + NADPH <=> butan-1-ol + NADP(+) | intracellular | 1.1.1.- | FTF1230 | -
MNXR15352_i: R03544 | H(+) + NADH(2-) + butanal <=> butan-1-ol + NAD(+) | intracellular | 1.1.1.- | FTF1230 | -
MNXR410_i: Butanoyl-CoA:(acceptor) 2,3-oxidoreductase | H(+) + NADH(2-) + crotonoyl-CoA(4-) <=> butanoyl-CoA + NAD(+) | intracellular | 1.3.1.44, 1.3.8.1, 1.3.99.2 | FTF1529 | -
MNXR54960_i: Butanoyl-CoA:oxygen 2-oxidoreductase | H(+) + crotonoyl-CoA(4-) + FADH2 <=> H(+) + butanoyl-CoA + FAD | intracellular | 1.3.3.6, 1.3.8.1, 1.3.8.7, 1.3.99.-, 1.3.99.2, 1.3.99.3 | FTF1529 | -
MNXR31600_i: L-glutamate 1-carboxy-lyase (4-aminobutanoate-forming) | H(+) + L-glutamate <=> CO(2) + 4-aminobutanoate | intracellular | 4.1.1.15, 4.1.1.19 | FTF1722c | -
MNXR392_i: pyruvate:pyruvate acetaldehydetransferase (decarboxylating) | H(+) + 2 pyruvate <=> CO(2) + 2-acetyllactate | intracellular | 2.2.1.6, 4.1.3.18 | FTF0642 | -
MNXR56605_i: pyruvate:ferredoxin 2-oxidoreductase (CoA-acetylating) | H(+) + CO(2) + reduced ferredoxin + acetyl-CoA(4-) <=> CoA + oxidized ferredoxin + pyruvate | intracellular | 1.2.7.-, 1.2.7.1 | FTF1483c or FTF1484c or FTF1485c | -
MNXR4175_i: Acetyl-CoA:formate C-acetyltransferase | CoA + pyruvate <=> acetyl-CoA(4-) + formate | intracellular | 1.97.1.4, 2.3.1.54 | FTF1483c or FTF1484c or FTF1485c | -
MNXR35686_i: Succinate:ubiquinone oxidoreductase | succinate(2-) + Ubiquinone <=> Ubiquinol + fumarate(2-) | intracellular | 1.3.5.1 | FTF0072 or FTF0073 or FTF0074 or FTF0075 | -

Genes: FTF1530, FTF1529, FTF1722c, FTF0642, FTF1230, FTF1483c, FTF1484c, FTF1485c, FTF0072, FTF0073, FTF0074, FTF0075